A KEGG organism pathway
Organism: Prosthecochloris sp. HL-130-GSB (Prokaryotes > Bacteria > Chlorobiota > Prosthecochloris) (part 1 of 2)
The steps and any description are KEGG's general ones. This genome's genes are matched to them by orthology.

[Reaction sequence 1]
1) Pyruvate <=> (S)-2-Acetolactate. (S)-2-Acetolactate + CO2 <=> 2 Pyruvate (R00226, EC 2.2.1.6). Catalysed by acetolactate synthase I/II/III large subunit: B9H02_07740; acetolactate synthase I/III small subunit: B9H02_07745.
2) (S)-2-Acetolactate <=> 3-Hydroxy-3-methyl-2-oxobutanoic acid (R05071, EC 1.1.1.86). Catalysed by ketol-acid reductoisomerase: B9H02_07750.
3) 3-Hydroxy-3-methyl-2-oxobutanoic acid <=> (R)-2,3-Dihydroxy-3-methylbutanoate. (R)-2,3-Dihydroxy-3-methylbutanoate + NADP+ <=> 3-Hydroxy-3-methyl-2-oxobutanoic acid + NADPH + H+ (R04440, EC 1.1.1.86). Catalysed by ketol-acid reductoisomerase: B9H02_07750.
  Alternative to steps 2-3: (S)-2-Acetolactate => (R)-2,3-Dihydroxy-3-methylbutanoate. (R)-2,3-Dihydroxy-3-methylbutanoate + NADP+ <=> (S)-2-Acetolactate + NADPH + H+ (R04439, EC 1.1.1.86). Catalysed by ketol-acid reductoisomerase: B9H02_07750.
4) (R)-2,3-Dihydroxy-3-methylbutanoate <=> 3-Methyl-2-oxobutanoic acid. (R)-2,3-Dihydroxy-3-methylbutanoate <=> 3-Methyl-2-oxobutanoic acid + H2O (R04441, EC 4.2.1.9). Catalysed by dihydroxy-acid dehydratase: B9H02_07735.
5) 3-Methyl-2-oxobutanoic acid <=> L-Valine. L-Valine + 2-Oxoglutarate <=> 3-Methyl-2-oxobutanoic acid + L-Glutamate (R01214, EC 2.6.1.42). Catalysed by branched-chain amino acid aminotransferase: B9H02_02540.
6) New starting compound: 2-Oxobutanoate <=> (S)-2-Aceto-2-hydroxybutanoate. Pyruvate + 2-Oxobutanoate <=> (S)-2-Aceto-2-hydroxybutanoate + CO2 (R08648, EC 2.2.1.6). Catalysed by acetolactate synthase I/II/III large subunit: B9H02_07740; acetolactate synthase I/III small subunit: B9H02_07745.
7) (S)-2-Aceto-2-hydroxybutanoate <=> (R)-3-Hydroxy-3-methyl-2-oxopentanoate (R05069, EC 1.1.1.86). Catalysed by ketol-acid reductoisomerase: B9H02_07750.
8) (R)-3-Hydroxy-3-methyl-2-oxopentanoate <=> (R)-2,3-Dihydroxy-3-methylpentanoate. (R)-2,3-Dihydroxy-3-methylpentanoate + NADP+ <=> (R)-3-Hydroxy-3-methyl-2-oxopentanoate + NADPH + H+ (R05068, EC 1.1.1.86). Catalysed by ketol-acid reductoisomerase: B9H02_07750.
9) (R)-2,3-Dihydroxy-3-methylpentanoate <=> (S)-3-Methyl-2-oxopentanoic acid. (R)-2,3-Dihydroxy-3-methylpentanoate <=> (S)-3-Methyl-2-oxopentanoic acid + H2O (R05070, EC 4.2.1.9). Catalysed by dihydroxy-acid dehydratase: B9H02_07735.
10) (S)-3-Methyl-2-oxopentanoic acid <=> L-Isoleucine. L-Isoleucine + 2-Oxoglutarate <=> (S)-3-Methyl-2-oxopentanoic acid + L-Glutamate (R02199, EC 2.6.1.42). Catalysed by branched-chain amino acid aminotransferase: B9H02_02540.

[Reaction sequence 2]
1) D-Glyceraldehyde 3-phosphate + Pyruvate <=> 1-Deoxy-D-xylulose 5-phosphate. Pyruvate + D-Glyceraldehyde 3-phosphate <=> 1-Deoxy-D-xylulose 5-phosphate + CO2 (R05636, EC 2.2.1.7). Catalysed by 1-deoxy-D-xylulose-5-phosphate synthase: B9H02_03275.
2) 1-Deoxy-D-xylulose 5-phosphate <=> 2-C-Methyl-D-erythritol 4-phosphate. 2-C-Methyl-D-erythritol 4-phosphate + NADP+ <=> 1-Deoxy-D-xylulose 5-phosphate + NADPH + H+ (R05688, EC 1.1.1.267). Catalysed by 1-deoxy-D-xylulose-5-phosphate reductoisomerase: B9H02_00470.
3) 2-C-Methyl-D-erythritol 4-phosphate <=> 4-(Cytidine 5'-diphospho)-2-C-methyl-D-erythritol. 2-C-Methyl-D-erythritol 4-phosphate + CTP <=> 4-(Cytidine 5'-diphospho)-2-C-methyl-D-erythritol + Diphosphate (R05633, EC 2.7.7.60). Catalysed by 2-C-methyl-D-erythritol 4-phosphate cytidylyltransferase: B9H02_04385.
4) 4-(Cytidine 5'-diphospho)-2-C-methyl-D-erythritol <=> 2-Phospho-4-(cytidine 5'-diphospho)-2-C-methyl-D-erythritol. 4-(Cytidine 5'-diphospho)-2-C-methyl-D-erythritol + ATP <=> 2-Phospho-4-(cytidine 5'-diphospho)-2-C-methyl-D-erythritol + ADP (R05634, EC 2.7.1.148). Catalysed by 4-diphosphocytidyl-2-C-methyl-D-erythritol kinase: B9H02_03770.
5) 2-Phospho-4-(cytidine 5'-diphospho)-2-C-methyl-D-erythritol <=> 2-C-Methyl-D-erythritol 2,4-cyclodiphosphate. 2-Phospho-4-(cytidine 5'-diphospho)-2-C-methyl-D-erythritol <=> 2-C-Methyl-D-erythritol 2,4-cyclodiphosphate + CMP (R05637, EC 4.6.1.12). Catalysed by 2-C-methyl-D-erythritol 2,4-cyclodiphosphate synthase: B9H02_02555.
6) 2-C-Methyl-D-erythritol 2,4-cyclodiphosphate <=> 1-Hydroxy-2-methyl-2-butenyl 4-diphosphate. 2-C-Methyl-D-erythritol 2,4-cyclodiphosphate + 2 Reduced ferredoxin <=> 1-Hydroxy-2-methyl-2-butenyl 4-diphosphate + H2O + 2 Oxidized ferredoxin (R08689, EC 1.17.7.1). Catalysed by (E)-4-hydroxy-3-methylbut-2-enyl-diphosphate synthase: B9H02_01265. Alternatively: 1-Hydroxy-2-methyl-2-butenyl 4-diphosphate + H2O + Oxidized flavodoxin <=> 2-C-Methyl-D-erythritol 2,4-cyclodiphosphate + Reduced flavodoxin (R10859, EC 1.17.7.3). Catalysed by (E)-4-hydroxy-3-methylbut-2-enyl-diphosphate synthase: B9H02_01265.
7) 1-Hydroxy-2-methyl-2-butenyl 4-diphosphate <=> Isopentenyl diphosphate. 1-Hydroxy-2-methyl-2-butenyl 4-diphosphate + 2 Reduced ferredoxin + 2 H+ <=> Isopentenyl diphosphate + 2 Oxidized ferredoxin + H2O (R05884, EC 1.17.7.4). Catalysed by 4-hydroxy-3-methylbut-2-en-1-yl diphosphate reductase: B9H02_01995.
8) Isopentenyl diphosphate <=> Dimethylallyl diphosphate (R01123, EC 5.3.3.2). Catalysed by isopentenyl-diphosphate Delta-isomerase: B9H02_01805.

[Reaction sequence 3]
1) 3-Methyl-2-oxobutanoic acid + Acetyl-CoA <=> alpha-Isopropylmalate. alpha-Isopropylmalate + CoA <=> Acetyl-CoA + 3-Methyl-2-oxobutanoic acid + H2O (R01213, EC 2.3.3.13). Catalysed by 2-isopropylmalate synthase: B9H02_00830, B9H02_07760, B9H02_07775.
2) alpha-Isopropylmalate <=> (2R,3S)-3-Isopropylmalate. alpha-Isopropylmalate <=> 2-Isopropylmaleate + H2O (R03968, EC 4.2.1.33). Catalysed by 3-isopropylmalate/(R)-2-methylmalate dehydratase large subunit: B9H02_07765; 3-isopropylmalate/(R)-2-methylmalate dehydratase small subunit: B9H02_07770. Then: (2R,3S)-3-Isopropylmalate <=> 2-Isopropylmaleate + H2O (R04001, EC 4.2.1.33). Catalysed by 3-isopropylmalate/(R)-2-methylmalate dehydratase large subunit: B9H02_07765; 3-isopropylmalate/(R)-2-methylmalate dehydratase small subunit: B9H02_07770.
3) (2R,3S)-3-Isopropylmalate => 4-Methyl-2-oxopentanoate. (2R,3S)-3-Isopropylmalate + NAD+ <=> (2S)-2-Isopropyl-3-oxosuccinate + NADH + H+ (R04426, EC 1.1.1.85). Catalysed by 3-isopropylmalate dehydrogenase: B9H02_07755. Then: 4-Methyl-2-oxopentanoate + CO2 <=> (2S)-2-Isopropyl-3-oxosuccinate (R01652). Non-enzymatic.

[Reaction sequence 4]
1) D-Glucose 1-phosphate <=> dTDP-glucose. dTTP + D-Glucose 1-phosphate <=> Diphosphate + dTDP-glucose (R02328, EC 2.7.7.24). Catalysed by glucose-1-phosphate thymidylyltransferase: B9H02_03020, B9H02_07235, B9H02_08785.
2) dTDP-glucose <=> dTDP-4-oxo-6-deoxy-D-glucose. dTDP-glucose <=> dTDP-4-oxo-6-deoxy-D-glucose + H2O (R06513, EC 4.2.1.46). Catalysed by dTDP-glucose 4,6-dehydratase: B9H02_03040, B9H02_08775.
3) dTDP-4-oxo-6-deoxy-D-glucose <=> dTDP-4-dehydro-beta-L-rhamnose (R06514, EC 5.1.3.13). Catalysed by dTDP-4-dehydrorhamnose 3,5-epimerase: B9H02_03030, B9H02_08780.
4) dTDP-4-dehydro-beta-L-rhamnose <=> dTDP-L-rhamnose. dTDP-L-rhamnose + NADP+ <=> dTDP-4-dehydro-beta-L-rhamnose + NADPH + H+ (R02777, EC 1.1.1.133). Catalysed by dTDP-4-dehydrorhamnose reductase: B9H02_03035.

[Reaction sequence 5]
1) Dimethylallyl diphosphate + Isopentenyl diphosphate <=> Geranyl diphosphate. Dimethylallyl diphosphate + Isopentenyl diphosphate <=> Diphosphate + Geranyl diphosphate (R01658, EC 2.5.1.1). Catalysed by geranylgeranyl diphosphate synthase, type II: B9H02_01800.
2) Geranyl diphosphate + Isopentenyl diphosphate <=> trans,trans-Farnesyl diphosphate. Geranyl diphosphate + Isopentenyl diphosphate <=> Diphosphate + trans,trans-Farnesyl diphosphate (R02003, EC 2.5.1.10). Catalysed by geranylgeranyl diphosphate synthase, type II: B9H02_01800.
3) trans,trans-Farnesyl diphosphate + Isopentenyl diphosphate <=> Geranylgeranyl diphosphate. trans,trans-Farnesyl diphosphate + Isopentenyl diphosphate <=> Diphosphate + Geranylgeranyl diphosphate (R02061, EC 2.5.1.29). Catalysed by geranylgeranyl diphosphate synthase, type II: B9H02_01800.

[Reaction sequence 6 (genes listed for only part of it)]
1) L-Glutamate <=> L-Glutamyl-tRNA(Glu). Reaction R05578. No gene is listed for this step.
2) L-Glutamyl-tRNA(Glu) <=> (S)-4-Amino-5-oxopentanoate. L-Glutamyl-tRNA(Glu) + NADPH + H+ <=> (S)-4-Amino-5-oxopentanoate + tRNA(Glu) + NADP+ (R04109, EC 1.2.1.70). Catalysed by glutamyl-tRNA reductase: B9H02_03995.
3) (S)-4-Amino-5-oxopentanoate <=> 5-Aminolevulinate. 5-Aminolevulinate <=> (S)-4-Amino-5-oxopentanoate (R02272, EC 5.4.3.8). Catalysed by glutamate-1-semialdehyde 2,1-aminomutase: B9H02_00875.
4) 5-Aminolevulinate <=> Porphobilinogen. 2 5-Aminolevulinate <=> Porphobilinogen + 2 H2O (R00036, EC 4.2.1.24). Catalysed by porphobilinogen synthase: B9H02_03960.
5) Porphobilinogen <=> Hydroxymethylbilane. 4 Porphobilinogen + H2O <=> Hydroxymethylbilane + 4 Ammonia (R00084, EC 2.5.1.61). Catalysed by hydroxymethylbilane synthase: B9H02_03990.
6) Hydroxymethylbilane <=> Uroporphyrinogen III. Hydroxymethylbilane <=> Uroporphyrinogen III + H2O (R03165, EC 4.2.1.75). Catalysed by uroporphyrinogen-III synthase: B9H02_03985; uroporphyrinogen III methyltransferase / synthase: B9H02_00210.
7) Uroporphyrinogen III <=> Coproporphyrinogen III. Uroporphyrinogen III <=> Coproporphyrinogen III + 4 CO2 (R03197, EC 4.1.1.37). Catalysed by uroporphyrinogen decarboxylase: B9H02_01125.
8) Coproporphyrinogen III <=> Protoporphyrinogen IX. Coproporphyrinogen III + 2 S-Adenosyl-L-methionine <=> Protoporphyrinogen IX + 2 CO2 + 2 L-Methionine + 2 5'-Deoxyadenosine (R06895, EC 1.3.98.3). Catalysed by oxygen-independent coproporphyrinogen III oxidase: B9H02_02790.
9) Protoporphyrinogen IX <=> Protoporphyrin. Protoporphyrinogen IX + 3 Oxygen <=> Protoporphyrin + 3 Hydrogen peroxide (R03222, EC 1.3.3.4). Catalysed by protoporphyrinogen/coproporphyrinogen III oxidase: B9H02_09695.
10) Protoporphyrin <=> Heme. Protoporphyrin + Fe2+ <=> Heme + 2 H+ (R00310, EC 4.98.1.1). Catalysed by protoporphyrin/coproporphyrin ferrochelatase: B9H02_05210.

[Reaction sequence 7 (genes listed for only part of it)]
1) L-Aspartate <=> 4-Phospho-L-aspartate. ATP + L-Aspartate <=> ADP + 4-Phospho-L-aspartate (R00480, EC 2.7.2.4). Catalysed by aspartate kinase: B9H02_10695; bifunctional aspartokinase / homoserine dehydrogenase 1: B9H02_01180.
2) 4-Phospho-L-aspartate <=> L-Aspartate 4-semialdehyde. L-Aspartate 4-semialdehyde + Orthophosphate + NADP+ <=> 4-Phospho-L-aspartate + NADPH + H+ (R02291, EC 1.2.1.11). Catalysed by aspartate-semialdehyde dehydrogenase: B9H02_09765.
3) L-Aspartate 4-semialdehyde <=> (2S,4S)-4-Hydroxy-2,3,4,5-tetrahydrodipicolinate. L-Aspartate 4-semialdehyde + Pyruvate <=> (2S,4S)-4-Hydroxy-2,3,4,5-tetrahydrodipicolinate + H2O (R10147, EC 4.3.3.7). Catalysed by 4-hydroxy-tetrahydrodipicolinate synthase: B9H02_02470.
4) (2S,4S)-4-Hydroxy-2,3,4,5-tetrahydrodipicolinate <=> 2,3,4,5-Tetrahydrodipicolinate. 2,3,4,5-Tetrahydrodipicolinate + NAD+ + H2O <=> (2S,4S)-4-Hydroxy-2,3,4,5-tetrahydrodipicolinate + NADH + H+ (R04198, EC 1.17.1.8). Catalysed by 4-hydroxy-tetrahydrodipicolinate reductase: B9H02_09470. Alternatively: 2,3,4,5-Tetrahydrodipicolinate + NADP+ + H2O <=> (2S,4S)-4-Hydroxy-2,3,4,5-tetrahydrodipicolinate + NADPH + H+ (R04199, EC 1.17.1.8). Catalysed by 4-hydroxy-tetrahydrodipicolinate reductase: B9H02_09470.
5) 2,3,4,5-Tetrahydrodipicolinate <=> LL-2,6-Diaminoheptanedioate. Reaction R07613. No gene is listed for this step.
6) LL-2,6-Diaminoheptanedioate <=> meso-2,6-Diaminoheptanedioate (R02735, EC 5.1.1.7). Catalysed by diaminopimelate epimerase: B9H02_01230.
7) meso-2,6-Diaminoheptanedioate <=> L-Lysine. meso-2,6-Diaminoheptanedioate <=> L-Lysine + CO2 (R00451, EC 4.1.1.20). Catalysed by diaminopimelate decarboxylase: B9H02_04195.

[Reaction sequence 8 (genes listed for only part of it)]
1) 5-Phospho-alpha-D-ribose 1-diphosphate <=> 1-(5-Phospho-D-ribosyl)-ATP. 1-(5-Phospho-D-ribosyl)-ATP + Diphosphate <=> ATP + 5-Phospho-alpha-D-ribose 1-diphosphate (R01071, EC 2.4.2.17). Catalysed by ATP phosphoribosyltransferase: B9H02_09950.
2) 1-(5-Phospho-D-ribosyl)-ATP <=> Phosphoribosyl-AMP. Reaction R04035. No gene is listed for this step.
3) Phosphoribosyl-AMP <=> 5-(5-Phospho-D-ribosylaminoformimino)-1-(5-phosphoribosyl)-imidazole-4-carboxamide. Phosphoribosyl-AMP + H2O <=> 5-(5-Phospho-D-ribosylaminoformimino)-1-(5-phosphoribosyl)-imidazole-4-carboxamide (R04037, EC 3.5.4.19). Catalysed by phosphoribosyl-AMP cyclohydrolase: B9H02_02050.
4) 5-(5-Phospho-D-ribosylaminoformimino)-1-(5-phosphoribosyl)-imidazole-4-carboxamide <=> N-(5'-Phospho-D-1'-ribulosylformimino)-5-amino-1-(5''-phospho-D-ribosyl)-4-imidazolecarboxamide (R04640, EC 5.3.1.16). Catalysed by phosphoribosylformimino-5-aminoimidazole carboxamide ribotide isomerase: B9H02_02090.
5) N-(5'-Phospho-D-1'-ribulosylformimino)-5-amino-1-(5''-phospho-D-ribosyl)-4-imidazolecarboxamide <=> D-erythro-1-(Imidazol-4-yl)glycerol 3-phosphate. N-(5'-Phospho-D-1'-ribulosylformimino)-5-amino-1-(5''-phospho-D-ribosyl)-4-imidazolecarboxamide + L-Glutamine <=> D-erythro-1-(Imidazol-4-yl)glycerol 3-phosphate + 1-(5'-Phosphoribosyl)-5-amino-4-imidazolecarboxamide + L-Glutamate (R04558, EC 4.3.2.10). Catalysed by imidazole glycerol-phosphate synthase subunit HisF: B9H02_03655; imidazole glycerol-phosphate synthase subunit HisH: B9H02_02085.
6) D-erythro-1-(Imidazol-4-yl)glycerol 3-phosphate <=> 3-(Imidazol-4-yl)-2-oxopropyl phosphate. D-erythro-1-(Imidazol-4-yl)glycerol 3-phosphate <=> 3-(Imidazol-4-yl)-2-oxopropyl phosphate + H2O (R03457, EC 4.2.1.19). Catalysed by imidazoleglycerol-phosphate dehydratase / histidinol-phosphatase: B9H02_07155.
7) 3-(Imidazol-4-yl)-2-oxopropyl phosphate <=> L-Histidinol phosphate. L-Histidinol phosphate + 2-Oxoglutarate <=> 3-(Imidazol-4-yl)-2-oxopropyl phosphate + L-Glutamate (R03243, EC 2.6.1.9). Catalysed by histidinol-phosphate aminotransferase: B9H02_04650.
8) L-Histidinol phosphate <=> L-Histidinol. L-Histidinol phosphate + H2O <=> L-Histidinol + Orthophosphate (R03013, EC 3.1.3.15). Catalysed by imidazoleglycerol-phosphate dehydratase / histidinol-phosphatase: B9H02_07155; histidinol-phosphatase: B9H02_03975.
9) L-Histidinol <=> L-Histidinal. Reaction R03012. No gene is listed for this step.
10) L-Histidinal <=> L-Histidine. Reaction R01163. No gene is listed for this step.

[Reaction sequence 9 (genes listed for only part of it)]
1) L-Glutamyl-tRNA(Glu) <=> (S)-4-Amino-5-oxopentanoate. Reaction R04109 (B9H02_03995), as in step 2 of reaction sequence 6.
2) (S)-4-Amino-5-oxopentanoate <=> 5-Aminolevulinate. Reaction R02272 (B9H02_00875), as in step 3 of reaction sequence 6.
3) 5-Aminolevulinate <=> Porphobilinogen. Reaction R00036 (B9H02_03960), as in step 4 of reaction sequence 6.
4) Porphobilinogen <=> Hydroxymethylbilane. Reaction R00084 (B9H02_03990), as in step 5 of reaction sequence 6.
5) Hydroxymethylbilane <=> Uroporphyrinogen III. Reaction R03165 (B9H02_03985, B9H02_00210), as in step 6 of reaction sequence 6.
6) Uroporphyrinogen III <=> Precorrin 2. 2 S-Adenosyl-L-methionine + Uroporphyrinogen III <=> 2 S-Adenosyl-L-homocysteine + Precorrin 2 (R03194, EC 2.1.1.107). Catalysed by uroporphyrin-III C-methyltransferase: B9H02_04995; uroporphyrinogen III methyltransferase / synthase: B9H02_00210.
7) Precorrin 2 <=> Sirohydrochlorin. Precorrin 2 + NAD+ <=> Sirohydrochlorin + NADH + H+ (R03947, EC 1.3.1.76). Catalysed by precorrin-2 dehydrogenase: B9H02_00205.
8) Sirohydrochlorin <=> Siroheme. Reaction R02864. No gene is listed for this step.

[Reaction sequence 10]
1) Chorismate <=> Anthranilate. Chorismate + Ammonia <=> Anthranilate + Pyruvate + H2O (R00985, EC 4.1.3.27). Catalysed by anthranilate synthase component II: B9H02_09300. Alternatively: Chorismate + L-Glutamine <=> Anthranilate + Pyruvate + L-Glutamate (R00986, EC 4.1.3.27). Catalysed by anthranilate synthase component II: B9H02_09300.
2) Anthranilate <=> N-(5-Phospho-D-ribosyl)anthranilate. N-(5-Phospho-D-ribosyl)anthranilate + Diphosphate <=> Anthranilate + 5-Phospho-alpha-D-ribose 1-diphosphate (R01073, EC 2.4.2.18). Catalysed by anthranilate phosphoribosyltransferase: B9H02_02520, B9H02_05845.
3) N-(5-Phospho-D-ribosyl)anthranilate <=> 1-(2-Carboxyphenylamino)-1-deoxy-D-ribulose 5-phosphate (R03509, EC 5.3.1.24). Catalysed by phosphoribosylanthranilate isomerase: B9H02_07255.
4) 1-(2-Carboxyphenylamino)-1-deoxy-D-ribulose 5-phosphate <=> Indoleglycerol phosphate. 1-(2-Carboxyphenylamino)-1-deoxy-D-ribulose 5-phosphate <=> Indoleglycerol phosphate + CO2 + H2O (R03508, EC 4.1.1.48). Catalysed by indole-3-glycerol phosphate synthase: B9H02_02280.
5) Indoleglycerol phosphate <=> L-Tryptophan. L-Serine + Indoleglycerol phosphate <=> L-Tryptophan + D-Glyceraldehyde 3-phosphate + H2O (R02722, EC 4.2.1.20). Catalysed by tryptophan synthase alpha chain: B9H02_08175; tryptophan synthase beta chain: B9H02_08230; tryptophan synthase beta chain: B9H02_01510.

[Reaction sequence 11 (genes listed for only part of it)]
1) GTP <=> 2,5-Diamino-6-(5-phospho-D-ribosylamino)pyrimidin-4(3H)-one. GTP + 4 H2O <=> Formate + 2,5-Diamino-6-(5-phospho-D-ribosylamino)pyrimidin-4(3H)-one + 2 Orthophosphate (R00425, EC 3.5.4.25). Catalysed by 3,4-dihydroxy 2-butanone 4-phosphate synthase / GTP cyclohydrolase II: B9H02_02725.
2) 2,5-Diamino-6-(5-phospho-D-ribosylamino)pyrimidin-4(3H)-one <=> 5-Amino-6-(5'-phosphoribosylamino)uracil. Reaction R03459. No gene is listed for this step.
3) 5-Amino-6-(5'-phosphoribosylamino)uracil <=> 5-Amino-6-(5'-phospho-D-ribitylamino)uracil. Reaction R03458. No gene is listed for this step.
4) 5-Amino-6-(5'-phospho-D-ribitylamino)uracil <=> 5-Amino-6-(1-D-ribitylamino)uracil. Reaction R07280. No gene is listed for this step.
5) New starting compound: D-Ribulose 5-phosphate <=> L-3,4-Dihydroxybutan-2-one 4-phosphate. D-Ribulose 5-phosphate <=> L-3,4-Dihydroxybutan-2-one 4-phosphate + Formate (R07281, EC 4.1.99.12). Catalysed by 3,4-dihydroxy 2-butanone 4-phosphate synthase / GTP cyclohydrolase II: B9H02_02725.
6) 5-Amino-6-(1-D-ribitylamino)uracil + L-3,4-Dihydroxybutan-2-one 4-phosphate <=> 6,7-Dimethyl-8-(D-ribityl)lumazine. 5-Amino-6-(1-D-ribitylamino)uracil + L-3,4-Dihydroxybutan-2-one 4-phosphate <=> 6,7-Dimethyl-8-(D-ribityl)lumazine + 2 H2O + Orthophosphate (R04457, EC 2.5.1.78). Catalysed by 6,7-dimethyl-8-ribityllumazine synthase: B9H02_01145.
7) 6,7-Dimethyl-8-(D-ribityl)lumazine <=> Riboflavin. 2 6,7-Dimethyl-8-(D-ribityl)lumazine <=> Riboflavin + 5-Amino-6-(1-D-ribitylamino)uracil (R00066, EC 2.5.1.9). Catalysed by riboflavin synthase: B9H02_07055.
8) Riboflavin <=> FMN. ATP + Riboflavin <=> ADP + FMN (R00549, EC 2.7.1.26). Catalysed by riboflavin kinase / FMN adenylyltransferase: B9H02_01740.
9) FMN <=> FAD. ATP + FMN <=> Diphosphate + FAD (R00161, EC 2.7.7.2). Catalysed by riboflavin kinase / FMN adenylyltransferase: B9H02_01740.

[Reaction sequence 12 (genes listed for only part of it)]
1) Chorismate <=> Isochorismate (R01717, EC 5.4.4.2). Catalysed by menaquinone-specific isochorismate synthase: B9H02_09435.
2) Isochorismate <=> 2-Succinyl-5-enolpyruvyl-6-hydroxy-3-cyclohexene-1-carboxylate. Reaction R08165. No gene is listed for this step.
3) 2-Succinyl-5-enolpyruvyl-6-hydroxy-3-cyclohexene-1-carboxylate <=> (1R,6R)-6-Hydroxy-2-succinylcyclohexa-2,4-diene-1-carboxylate. 2-Succinyl-5-enolpyruvyl-6-hydroxy-3-cyclohexene-1-carboxylate <=> (1R,6R)-6-Hydroxy-2-succinylcyclohexa-2,4-diene-1-carboxylate + Pyruvate (R08166, EC 4.2.99.20). Catalysed by 2-succinyl-6-hydroxy-2,4-cyclohexadiene-1-carboxylate synthase: B9H02_09445.
4) (1R,6R)-6-Hydroxy-2-succinylcyclohexa-2,4-diene-1-carboxylate <=> 2-Succinylbenzoate. 2-Succinylbenzoate + H2O <=> (1R,6R)-6-Hydroxy-2-succinylcyclohexa-2,4-diene-1-carboxylate (R04031, EC 4.2.1.113). Catalysed by o-succinylbenzoate synthase: B9H02_09455.
5) 2-Succinylbenzoate <=> 2-Succinylbenzoyl-CoA. Reaction R04030. No gene is listed for this step.
6) 2-Succinylbenzoyl-CoA <=> 1,4-Dihydroxy-2-naphthoyl-CoA. 2-Succinylbenzoyl-CoA <=> 1,4-Dihydroxy-2-naphthoyl-CoA + H2O (R07263, EC 4.1.3.36). Catalysed by naphthoate synthase: B9H02_09450.
7) 1,4-Dihydroxy-2-naphthoyl-CoA <=> 1,4-Dihydroxy-2-naphthoate. 1,4-Dihydroxy-2-naphthoyl-CoA + H2O <=> 1,4-Dihydroxy-2-naphthoate + CoA (R07262, EC 3.1.2.28). Catalysed by 1,4-dihydroxy-2-naphthoyl-CoA hydrolase: B9H02_04370.
8) 1,4-Dihydroxy-2-naphthoate + all-trans-Polyprenyl diphosphate <=> Demethylmenaquinol. Reaction R10757. No gene is listed for this step.
9) Demethylmenaquinol <=> Menaquinol. Demethylmenaquinol + S-Adenosyl-L-methionine <=> Menaquinol + S-Adenosyl-L-homocysteine (R09736, EC 2.1.1.163). Catalysed by demethylmenaquinone methyltransferase / 2-methoxy-6-polyprenyl-1,4-benzoquinol methylase: B9H02_02045.

[Reaction sequence 13 (genes listed for only part of it)]
1) Geranylgeranyl diphosphate <=> Prephytoene diphosphate. 2 Geranylgeranyl diphosphate <=> Diphosphate + Prephytoene diphosphate (R02065, EC 2.5.1.32). Catalysed by 15-cis-phytoene synthase: B9H02_04150.
2) Prephytoene diphosphate <=> 15-cis-Phytoene. Prephytoene diphosphate <=> Diphosphate + 15-cis-Phytoene (R04218, EC 2.5.1.32). Catalysed by 15-cis-phytoene synthase: B9H02_04150.
3) 15-cis-Phytoene <=> 15,9'-dicis-Phytofluene. Reaction R09653. No gene is listed for this step.
4) 15,9'-dicis-Phytofluene <=> 9,15,9'-tricis-zeta-Carotene. Reaction R09654. No gene is listed for this step.
5) 9,15,9'-tricis-zeta-Carotene <=> 9,9'-dicis-zeta-Carotene. Reaction R09655. No gene is listed for this step.
6) 9,9'-dicis-zeta-Carotene <=> 7,9,9'-tricis-Neurosporene. 9,9'-dicis-zeta-Carotene + Quinone <=> 7,9,9'-tricis-Neurosporene + Hydroquinone (R09656, EC 1.3.5.6). Catalysed by zeta-carotene desaturase: B9H02_04065.
7) 7,9,9'-tricis-Neurosporene <=> 7,9,7',9'-tetracis-Lycopene. 7,9,9'-tricis-Neurosporene + Quinone <=> 7,9,7',9'-tetracis-Lycopene + Hydroquinone (R09658, EC 1.3.5.6). Catalysed by zeta-carotene desaturase: B9H02_04065.
8) 7,9,7',9'-tetracis-Lycopene <=> Lycopene. Reaction R07512. No gene is listed for this step.
9) From the product of step 2: 15-cis-Phytoene <=> all-trans-Phytofluene. Reaction R09692. No gene is listed for this step.
10) all-trans-Phytofluene <=> all-trans-zeta-Carotene. Reaction R04787. No gene is listed for this step.
11) all-trans-zeta-Carotene <=> all-trans-Neurosporene. all-trans-zeta-Carotene + Reduced acceptor + Oxygen <=> all-trans-Neurosporene + 2 H2O + Acceptor (R04798, EC 1.3.5.6). Catalysed by zeta-carotene desaturase: B9H02_04065.
12) all-trans-Neurosporene <=> Lycopene. all-trans-Neurosporene + Reduced acceptor + Oxygen <=> Lycopene + Acceptor + 2 H2O (R04800, EC 1.3.5.6). Catalysed by zeta-carotene desaturase: B9H02_04065.

[Reaction sequence 14 (genes listed for only part of it)]
1) Phosphoenolpyruvate + D-Erythrose 4-phosphate <=> 2-Dehydro-3-deoxy-D-arabino-heptonate 7-phosphate. Phosphoenolpyruvate + D-Erythrose 4-phosphate + H2O <=> 2-Dehydro-3-deoxy-D-arabino-heptonate 7-phosphate + Orthophosphate (R01826, EC 2.5.1.54). Catalysed by 3-deoxy-7-phosphoheptulonate synthase: B9H02_04845.
2) 2-Dehydro-3-deoxy-D-arabino-heptonate 7-phosphate <=> 3-Dehydroquinate. 2-Dehydro-3-deoxy-D-arabino-heptonate 7-phosphate <=> 3-Dehydroquinate + Orthophosphate (R03083, EC 4.2.3.4). Catalysed by 3-dehydroquinate synthase: B9H02_04100.
3) 3-Dehydroquinate <=> 3-Dehydroshikimate. 3-Dehydroquinate <=> 3-Dehydroshikimate + H2O (R03084, EC 4.2.1.10). Catalysed by 3-dehydroquinate dehydratase II: B9H02_05680.
4) 3-Dehydroshikimate <=> Shikimate. Reaction R02413. No gene is listed for this step.
5) Shikimate <=> Shikimate 3-phosphate. ATP + Shikimate <=> ADP + Shikimate 3-phosphate (R02412, EC 2.7.1.71). Catalysed by shikimate kinase: B9H02_04105.
6) Shikimate 3-phosphate <=> 5-O-(1-Carboxyvinyl)-3-phosphoshikimate. Phosphoenolpyruvate + Shikimate 3-phosphate <=> Orthophosphate + 5-O-(1-Carboxyvinyl)-3-phosphoshikimate (R03460, EC 2.5.1.19). Catalysed by 3-phosphoshikimate 1-carboxyvinyltransferase: B9H02_09730.
7) 5-O-(1-Carboxyvinyl)-3-phosphoshikimate <=> Chorismate. Reaction R01714. No gene is listed for this step.

[Reaction sequence 15 (genes listed for only part of it)]
1) L-Aspartate <=> 4-Phospho-L-aspartate. Reaction R00480 (B9H02_10695, B9H02_01180), as in step 1 of reaction sequence 7.
2) 4-Phospho-L-aspartate <=> L-Aspartate 4-semialdehyde. Reaction R02291 (B9H02_09765), as in step 2 of reaction sequence 7.
3) L-Aspartate 4-semialdehyde <=> L-Homoserine. L-Homoserine + NAD+ <=> L-Aspartate 4-semialdehyde + NADH + H+ (R01773, EC 1.1.1.3). Catalysed by bifunctional aspartokinase / homoserine dehydrogenase 1: B9H02_01180. Alternatively: L-Homoserine + NADP+ <=> L-Aspartate 4-semialdehyde + NADPH + H+ (R01775, EC 1.1.1.3). Catalysed by bifunctional aspartokinase / homoserine dehydrogenase 1: B9H02_01180.
4) L-Homoserine <=> O-Phospho-L-homoserine. ATP + L-Homoserine <=> ADP + O-Phospho-L-homoserine (R01771, EC 2.7.1.39). Catalysed by homoserine kinase: B9H02_01165.
5) O-Phospho-L-homoserine <=> L-Threonine. Reaction R01466. No gene is listed for this step.

[Reaction sequence 16 (genes listed for only part of it)]
1) Acetyl-CoA + Oxaloacetate <=> Citrate. Citrate + CoA <=> Acetyl-CoA + H2O + Oxaloacetate (R00351, EC 2.3.3.1). Catalysed by citrate synthase: B9H02_09400.
2) Citrate <=> cis-Aconitate. Citrate <=> cis-Aconitate + H2O (R01325, EC 4.2.1.3). Catalysed by aconitate hydratase: B9H02_10910; aconitate hydratase 2 / 2-methylisocitrate dehydratase: B9H02_08110.
3) cis-Aconitate <=> Isocitrate. Isocitrate <=> cis-Aconitate + H2O (R01900, EC 4.2.1.3). Catalysed by aconitate hydratase: B9H02_10910; aconitate hydratase 2 / 2-methylisocitrate dehydratase: B9H02_08110.
4) Isocitrate <=> Glyoxylate. Reaction R00479. No gene is listed for this step.
5) Acetyl-CoA + Glyoxylate => (S)-Malate. Reaction R00472 or R00473 then R10612. No gene is listed for this step.
6) (S)-Malate <=> Oxaloacetate. (S)-Malate + NAD+ <=> Oxaloacetate + NADH + H+ (R00342, EC 1.1.1.37). Catalysed by malate dehydrogenase: B9H02_03705.

[Reaction sequence 17 (genes listed for only part of it)]
1) L-Valine <=> 3-Methyl-2-oxobutanoic acid. Reaction R01214 (B9H02_02540), as in step 5 of reaction sequence 1.
2) 3-Methyl-2-oxobutanoic acid <=> 2-Dehydropantoate. 5,10-Methylenetetrahydrofolate + 3-Methyl-2-oxobutanoic acid + H2O <=> Tetrahydrofolate + 2-Dehydropantoate (R01226, EC 2.1.2.11). Catalysed by 3-methyl-2-oxobutanoate hydroxymethyltransferase: B9H02_04315.
3) 2-Dehydropantoate <=> (R)-Pantoate. Reaction R02472. No gene is listed for this step.
4) New starting compound: L-Aspartate <=> beta-Alanine. L-Aspartate <=> beta-Alanine + CO2 (R00489, EC 4.1.1.11). Catalysed by aspartate 1-decarboxylase: B9H02_01780.
5) (R)-Pantoate + beta-Alanine <=> Pantothenate. ATP + (R)-Pantoate + beta-Alanine <=> AMP + Diphosphate + Pantothenate (R02473, EC 6.3.2.1). Catalysed by pantoate--beta-alanine ligase: B9H02_02360.

[Reaction sequence 18 (genes listed for only part of it)]
1) Ammonia <=> L-Glutamine. ATP + L-Glutamate + Ammonia <=> ADP + Orthophosphate + L-Glutamine (R00253, EC 6.3.1.2). Catalysed by glutamine synthetase: B9H02_04080.
2) L-Glutamine <=> Carbamoyl phosphate. 2 ATP + L-Glutamine + HCO3- + H2O <=> 2 ADP + Orthophosphate + L-Glutamate + Carbamoyl phosphate (R00575, EC 6.3.5.5). Catalysed by carbamoyl-phosphate synthase large subunit: B9H02_02275, B9H02_02720; carbamoyl-phosphate synthase small subunit: B9H02_10420.
3) Carbamoyl phosphate <=> L-Citrulline. Carbamoyl phosphate + L-Ornithine <=> Orthophosphate + L-Citrulline (R01398, EC 2.1.3.3). Catalysed by ornithine carbamoyltransferase: B9H02_06035.
4) L-Citrulline <=> N-(L-Arginino)succinate. ATP + L-Citrulline + L-Aspartate <=> AMP + Diphosphate + N-(L-Arginino)succinate (R01954, EC 6.3.4.5). Catalysed by argininosuccinate synthase: B9H02_06045.
5) N-(L-Arginino)succinate <=> L-Arginine. Reaction R01086. No gene is listed for this step.
6) L-Arginine <=> CO2 + Ammonia. Reaction R13308. No gene is listed for this step.

[Further reactions]
  D-Ribulose 1,5-bisphosphate <=> 2-Phosphoglycolate + 3-Phospho-D-glycerate. D-Ribulose 1,5-bisphosphate + Oxygen <=> 3-Phospho-D-glycerate + 2-Phosphoglycolate (R03140, EC 4.1.1.39). Catalysed by ribulose-bisphosphate carboxylase large chain: B9H02_09050.
  2-Phosphoglycolate <=> Glycolate. 2-Phosphoglycolate + H2O <=> Glycolate + Orthophosphate (R01334, EC 3.1.3.18). Catalysed by phosphoglycolate phosphatase: B9H02_02155, B9H02_05280, B9H02_06500.
  Glycine <=> L-Serine. 5,10-Methylenetetrahydrofolate + Glycine + H2O <=> Tetrahydrofolate + L-Serine (R00945, EC 2.1.2.1). Catalysed by glycine hydroxymethyltransferase: glyA (B9H02_02730).
  Glycine <=> Ammonia. Glycine + Tetrahydrofolate + NAD+ <=> 5,10-Methylenetetrahydrofolate + Ammonia + CO2 + NADH + H+ (R01221, EC 1.4.1.27). Catalysed by glycine cleavage system P protein (glycine dehydrogenase) subunit 1: B9H02_02465; glycine cleavage system P protein (glycine dehydrogenase) subunit 2: B9H02_00770; glycine cleavage system T protein (aminomethyltransferase): B9H02_09130; glycine cleavage system H protein: B9H02_02460.
  2-Methoxy-6-all-trans-polyprenyl-1,4-benzoquinol <=> 5-Methoxy-2-methyl-3-(all-trans-polyprenyl)benzene-1,4-diol. S-Adenosyl-L-methionine + 2-Methoxy-6-all-trans-polyprenyl-1,4-benzoquinol <=> S-Adenosyl-L-homocysteine + 5-Methoxy-2-methyl-3-(all-trans-polyprenyl)benzene-1,4-diol (R09737, EC 2.1.1.201). Catalysed by demethylmenaquinone methyltransferase / 2-methoxy-6-polyprenyl-1,4-benzoquinol methylase: B9H02_02045.
  D-Fructose 6-phosphate <=> D-Mannose 6-phosphate. D-Mannose 6-phosphate <=> D-Fructose 6-phosphate (R00772, EC 5.3.1.8). Catalysed by mannose-1-phosphate guanylyltransferase / mannose-6-phosphate isomerase: B9H02_03010.
  D-Mannose 6-phosphate <=> D-Mannose 1-phosphate (R01818, EC 5.4.2.8). Catalysed by phosphomannomutase: B9H02_01815.
  D-Mannose 1-phosphate <=> GDP-mannose. GTP + D-Mannose 1-phosphate <=> Diphosphate + GDP-mannose (R00885, EC 2.7.7.13). Catalysed by mannose-1-phosphate guanylyltransferase: B9H02_01050; mannose-1-phosphate guanylyltransferase: B9H02_10115; mannose-1-phosphate guanylyltransferase / mannose-6-phosphate isomerase: B9H02_03010.
  Anthraniloyl-CoA <=> 2-Methylquinolin-4-ol. Anthraniloyl-CoA + 2 Malonyl-CoA <=> 2-Methylquinolin-4-ol + 3 CO2 + 3 CoA (R12049, EC 2.3.1.-). Catalysed by acyl carrier protein: B9H02_00785.
  Indoleglycerol phosphate <=> Indole. Indoleglycerol phosphate <=> Indole + D-Glyceraldehyde 3-phosphate (R02340, EC 4.2.1.20). Catalysed by tryptophan synthase alpha chain: B9H02_08175; tryptophan synthase beta chain: B9H02_08230; tryptophan synthase beta chain: B9H02_01510.
  L-Methionine <=> S-Adenosyl-L-methionine. Orthophosphate + Diphosphate + S-Adenosyl-L-methionine <=> ATP + L-Methionine + H2O (R00177, EC 2.5.1.6). Catalysed by S-adenosylmethionine synthetase: B9H02_07240, B9H02_08145.
  L-Serine <=> O-Acetyl-L-serine. L-Serine + Acetyl-CoA <=> O-Acetyl-L-serine + CoA (R00586, EC 2.3.1.30). Catalysed by serine O-acetyltransferase: B9H02_03950.
  Lycopene <=> 1-Hydroxy-1,2-dihydrolycopene. Lycopene + H2O <=> 1-Hydroxy-1,2-dihydrolycopene (R07519, EC 4.2.1.131). Catalysed by carotenoid 1,2-hydratase: B9H02_08945.
  Anhydrorhodovibrin <=> Rhodovibrin. Anhydrorhodovibrin + H2O <=> Rhodovibrin (R07522, EC 4.2.1.131). Catalysed by carotenoid 1,2-hydratase: B9H02_08945.
  gamma-Carotene <=> 1'-Hydroxy-gamma-carotene. gamma-Carotene + H2O <=> 1'-Hydroxy-gamma-carotene (R07516, EC 4.2.1.131). Catalysed by carotenoid 1,2-hydratase: B9H02_08945.
  Prephenate <=> Phenylpyruvate. Prephenate <=> Phenylpyruvate + H2O + CO2 (R01373, EC 4.2.1.51). Catalysed by prephenate dehydratase: B9H02_02305.
  Phenylpyruvate <=> L-Phenylalanine. L-Phenylalanine + 2-Oxoglutarate <=> Phenylpyruvate + L-Glutamate (R00694, EC 2.6.1.9). Catalysed by histidinol-phosphate aminotransferase: B9H02_04650.
  L-Arogenate <=> L-Phenylalanine. L-Arogenate <=> L-Phenylalanine + H2O + CO2 (R00691, EC 4.2.1.51). Catalysed by prephenate dehydratase: B9H02_02305.
  trans,trans-Farnesyl diphosphate <=> di-trans,poly-cis-Undecaprenyl diphosphate. trans,trans-Farnesyl diphosphate + 8 Isopentenyl diphosphate <=> di-trans,poly-cis-Undecaprenyl diphosphate + 8 Diphosphate (R06447, EC 2.5.1.31). Catalysed by undecaprenyl diphosphate synthase: B9H02_01895.
  S-Farnesyl protein <=> Protein C-terminal S-farnesyl-L-cysteine. S-Farnesyl protein + H2O <=> Protein C-terminal S-farnesyl-L-cysteine + Peptide (R09845, EC 3.4.24.84). Catalysed by STE24 endopeptidase: B9H02_03690.
  Acyl-carrier protein + Malonyl-CoA <=> Malonyl-[acyl-carrier protein]. Malonyl-CoA + Acyl-carrier protein <=> CoA + Malonyl-[acyl-carrier protein] (R01626, EC 2.3.1.39). Catalysed by [acyl-carrier-protein] S-malonyltransferase: B9H02_00795.
  Acetyl-CoA + Oxaloacetate <=> Citrate. ATP + Citrate + CoA <=> ADP + Orthophosphate + Acetyl-CoA + Oxaloacetate (R00352, EC 2.3.3.8). Catalysed by ATP-citrate lyase alpha-subunit: B9H02_05935; ATP-citrate lyase beta-subunit: B9H02_05945.
  Acetyl-CoA <=> Malonyl-CoA. ATP + Acetyl-CoA + HCO3- <=> ADP + Orthophosphate + Malonyl-CoA (R00742, EC 6.4.1.2). Catalysed by acetyl-CoA carboxylase, biotin carboxylase subunit: B9H02_01335; acetyl-CoA carboxylase carboxyl transferase subunit alpha: B9H02_01355; acetyl-CoA carboxylase carboxyl transferase subunit beta: B9H02_09240; acetyl-CoA carboxylase biotin carboxyl carrier protein: B9H02_01340.
  Acetaldehyde <=> Acetate. Acetaldehyde + NAD+ + H2O <=> Acetate + NADH + H+ (R00710, EC 1.2.1.3). Catalysed by aldehyde dehydrogenase (NAD+): B9H02_09630.
  Acetate <=> Acetyl-CoA. ATP + Acetate + CoA <=> AMP + Diphosphate + Acetyl-CoA (R00235, EC 6.2.1.1). Catalysed by acetyl-CoA synthetase: B9H02_02345.

The pathway described above: Biosynthesis of secondary metabolites - Prosthecochloris sp. HL-130-GSB
KEGG pathway prs01110
Class: Pathway map
